Pseudomonas_aeruginosa_F22031_SEED_model (liaochen1988/Source_code_for_Pseudomonas_Metabolomics_Paper): Cysteine and methionine metabolism
Organism: Pseudomonas aeruginosa
20 reactions and 33 genes.
The model file names no subsystems; reactions are grouped by the subsystem or pathway that their identifiers have in BiGG, VMH, KEGG or MetaCyc, so a group may be only a fragment of its pathway.

reaction | equation | compartment | EC | gene rule | PMID
rxn00423_c0: acetyl CoA L serine O acetyltransferase | Acetyl-CoA + L-Serine -> CoA + O-Acetyl-L-serine | cytosol_0 | 2.3.1.30 | fig|287.6613.peg.3193 or fig|287.6613.peg.1188 | -
rxn00649_c0: O3 acetyl L serine hydrogen sulfide 2 amino 2 carboxyethyltransferase | H2S + O-Acetyl-L-serine -> Acetate + L-Cysteine | cytosol_0 | 2.5.1.47, 2.5.1.65 | (fig|287.6613.peg.2485 or fig|287.6613.peg.3194) or fig|287.6613.peg.4433 | -
rxn00566_c0: L Cysteine hydrogen sulfide lyase deaminating pyruvate forming | H2O + L-Cysteine -> NH3 + Pyruvate + H+ + H2S | cytosol_0 | 4.1.99.1, 4.4.1.1, 4.4.1.28 | fig|287.6613.peg.426 | -
rxn02229_c0: 3-Mercaptopyruvate:cyanide sulfurtransferase | Sulfite + Mercaptopyruvate <-> Pyruvate + H2S2O3 | cytosol_0 | 2.8.1.2 | fig|287.6613.peg.533 | -
rxn07449_c0: 3-sulfolactate bisulfite-lyase | 3-Sulfolactate <-> Pyruvate + Sulfite | cytosol_0 | 4.4.1.24 | fig|287.6613.peg.4782 or fig|287.6613.peg.1564 or fig|287.6613.peg.5713 | -
rxn06078_c0: O acetyl L homoserine acetate lyase L homocysteine forming | H2S2O3 + O-Acetyl-L-homoserine + trdrd -> Acetate + H+ + Sulfite + Homocysteine + trdox | cytosol_0 | - | fig|287.6613.peg.3773 or fig|287.6613.peg.5627 or fig|287.6613.peg.1989 | -
rxn00693_c0: 5-Methyltetrahydrofolate:L-homocysteine S-methyltransferase | Homocysteine + 5-Methyltetrahydrofolate <-> L-Methionine + Tetrahydrofolate | cytosol_0 | 2.1.1.13 | fig|287.6613.peg.3433 | -
rxn00126_c0: ATP L methionine S adenosyltransferase | H2O + ATP + L-Methionine -> Phosphate + PPi + S-Adenosyl-L-methionine + H+ | cytosol_0 | 2.5.1.6 | fig|287.6613.peg.583 | -
rxn00127_c0: S adenosyl L methionine carboxy lyase 5 deoxy 5 adenosyl3 aminopropylmethylsulfonium forming | S-Adenosyl-L-methionine + H+ -> CO2 + S-Adenosylmethioninamine | cytosol_0 | 4.1.1.50 | fig|287.6613.peg.677 or fig|287.6613.peg.5359 | -
rxn01406_c0: S-Adenosylmethioninamine:putrescine 3-aminopropyltransferase | Putrescine + S-Adenosylmethioninamine -> H+ + 5-Methylthioadenosine + Spermidine | cytosol_0 | 2.5.1.16 | fig|287.6613.peg.3601 or fig|287.6613.peg.5360 | -
rxn05108_c0: 2-keto-4-methylthiobutyrate transamination | L-Glutamate + 4-methylthio 2-oxobutyrate <-> 2-Oxoglutarate + L-Methionine | cytosol_0 | 2.6.1.5, 2.6.1.57 | fig|287.6613.peg.1206 | -
rxn00141_c0: S-Adenosyl-L-homocysteine hydrolase | H2O + S-Adenosyl-homocysteine <-> Homocysteine + Adenosine | cytosol_0 | 3.3.1.1 | fig|287.6613.peg.459 or (fig|287.6613.peg.1154 or fig|287.6613.peg.2031 or fig|287.6613.peg.4563 or fig|287.6613.peg.3612) | -
rxn05957_c0: O4 succinyl L homoserine hydrogen sulfide S 3 amino 3 carboxypropyltransferase | H2S + O-Succinyl-L-homoserine -> Succinate + Homocysteine | cytosol_0 | 2.5.1.-, 2.5.1.48 | fig|287.6613.peg.5627 or fig|287.6613.peg.1989 | -
rxn00952_c0: O acetyl L homoserine hydrogen sulfide S 3 amino 3 carboxypropyltransferase | H2S + O-Acetyl-L-homoserine -> Acetate + Homocysteine | cytosol_0 | 2.5.1.49, 4.2.99.10 | fig|287.6613.peg.5627 or fig|287.6613.peg.3773 or fig|287.6613.peg.1989 | -
rxn05104_c0: S-Methyl-5-thio-D-ribulose-1-phosphate hydro-lyase | methylthioribulose-1-phosphate -> H2O + 2,3-diketo5-methylthio-1-phosphopentane | cytosol_0 | 4.2.1.109 | fig|287.6613.peg.3606 | -
rxn05105_c0: 2 3 diketo 5 methylthiopentyl 1 phosphate keto enol isomerase | 2,3-diketo5-methylthio-1-phosphopentane <-> 2-Hydroxy-3-keto-5-methylthiopentenyl-1-phosphate | cytosol_0 | 3.1.3.77, 5.3.2.5 | fig|287.6613.peg.3604 | -
rxn05106_c0: 2 hydroxy 5 methylthio 3 oxopent 1 enyl phosphate phosphohydrolase | H2O + 2-Hydroxy-3-keto-5-methylthiopentenyl-1-phosphate -> Phosphate + 1,2-dihydroxy-3-keto-5-methylthiopentene | cytosol_0 | 3.1.3.77, 3.1.3.87 | fig|287.6613.peg.3604 | -
rxn05092_c0: 1 2 dihydroxy 5 methylthiopent 1 en 3 one oxygen oxidoreductase formate forming | O2 + 1,2-dihydroxy-3-keto-5-methylthiopentene -> Formate + 2 H+ + 4-methylthio 2-oxobutyrate | cytosol_0 | 1.13.11.54 | fig|287.6613.peg.3605 | -
rxn01303_c0: Acetyl-CoA:L-homoserine O-acetyltransferase | Acetyl-CoA + L-Homoserine -> CoA + O-Acetyl-L-homoserine | cytosol_0 | 2.3.1.31 | (fig|287.6613.peg.415 or fig|287.6613.peg.4568) or fig|287.6613.peg.4950 | -
rxn02228_c0: 3-Mercaptolactate:NAD+ oxidoreductase | NAD + 3-Mercaptolactate <-> NADH + H+ + Mercaptopyruvate | cytosol_0 | 1.1.1.27 | fig|287.6613.peg.5357 or fig|287.6613.peg.2851 | -

Genes: fig|287.6613.peg.3193, fig|287.6613.peg.1188, fig|287.6613.peg.2485, fig|287.6613.peg.3194, fig|287.6613.peg.4433, fig|287.6613.peg.3606, fig|287.6613.peg.5627, fig|287.6613.peg.1989, fig|287.6613.peg.3773, fig|287.6613.peg.426, fig|287.6613.peg.583, fig|287.6613.peg.533, fig|287.6613.peg.415, fig|287.6613.peg.4568, fig|287.6613.peg.4950, fig|287.6613.peg.5357, fig|287.6613.peg.2851, fig|287.6613.peg.4782, fig|287.6613.peg.1564, fig|287.6613.peg.5713, fig|287.6613.peg.1206, fig|287.6613.peg.3605, fig|287.6613.peg.3433, fig|287.6613.peg.3601, fig|287.6613.peg.5360, fig|287.6613.peg.459, fig|287.6613.peg.1154, fig|287.6613.peg.2031, fig|287.6613.peg.4563, fig|287.6613.peg.3612, fig|287.6613.peg.3604, fig|287.6613.peg.677, fig|287.6613.peg.5359